Pathway: Oxidative phosphorylation - Campylobacter jejuni subsp. jejuni 00-6200
KEGG pathway cjw00190
Organism: Campylobacter jejuni subsp. jejuni 00-6200 (Prokaryotes > Bacteria > Campylobacterota > Campylobacter)
Derived from the reference map by orthology, which does not show that the pathway is active here.
Class: Metabolism > Energy metabolism

[Reactions]
  Succinate + Quinone => Fumarate + Hydroquinone. Quinone + Succinate <=> Hydroquinone + Fumarate (R02164, EC 1.3.5.1). Catalysed by succinate dehydrogenase flavoprotein subunit: PJ18_01990; succinate dehydrogenase iron-sulfur subunit: PJ18_02165; succinate dehydrogenase cytochrome b subunit: PJ18_02170; succinate dehydrogenase iron-sulfur subunit: frdB (PJ18_01995); succinate dehydrogenase subunit C: PJ18_01985.
  Ubiquinone + NADH + H+ => Ubiquinol + NAD+. Ubiquinone + NADH + H+ + 4 H+ <=> Ubiquinol + NAD+ + 4 H+ (R11945, EC 7.1.1.2). Catalysed by NADH-quinone oxidoreductase subunit A: PJ18_07975; NADH-quinone oxidoreductase subunit B: PJ18_07970; NADH-quinone oxidoreductase subunit C: PJ18_07965; NADH-quinone oxidoreductase subunit D: PJ18_07960; NADH-quinone oxidoreductase subunit E: PJ18_07955; NADH-quinone oxidoreductase subunit F: PJ18_07950; NADH-quinone oxidoreductase subunit G: PJ18_07945; NADH-quinone oxidoreductase subunit H: PJ18_07940; NADH-quinone oxidoreductase subunit I: PJ18_07935; NADH-quinone oxidoreductase subunit J: PJ18_07930; NADH-quinone oxidoreductase subunit K: PJ18_07925; NADH-quinone oxidoreductase subunit L: PJ18_07920; NADH-quinone oxidoreductase subunit M: PJ18_07915; NADH-quinone oxidoreductase subunit N: PJ18_07910.

[Other genes on the map]
  PJ18_05860: ubiquinol cytochrome C oxidoreductase [K00411; EC 7.1.1.8]
  PJ18_05855: ubiquinol cytochrome C oxidoreductase [K00412]
  PJ18_05850: cytochrome C [K00413]
  PJ18_07570: cbb3-type cytochrome c oxidase subunit I [K00404; EC 7.1.1.9]
  PJ18_07565: peptidase S13 [K00405]
  PJ18_07560: cytochrome B561 [K00407]
  PJ18_07555: cytochrome Cbb3 [K00406]
  PJ18_00420: cytochrome C oxidase subunit II [K00425; EC 7.1.1.7]
  PJ18_00425: cytochrome C oxidase assembly protein [K00426; EC 7.1.1.7]
  PJ18_05705: cytochrome C [K08738]
  PJ18_00535: ATP F0F1 synthase subunit alpha [K02111; EC 7.1.2.2, 7.2.2.1]
  PJ18_00545: ATP F0F1 synthase subunit beta [K02112; EC 7.1.2.2, 7.2.2.1]
  PJ18_00540: ATP synthase F0F1 subunit gamma [K02115]
  PJ18_00530: ATP F0F1 synthase subunit delta [K02113]
  PJ18_00550: ATP synthase F0F1 subunit epsilon [K02114]
  PJ18_05950: ATP synthase F0F1 subunit A [K02108]
  PJ18_00520: ATP synthase F0F1 subunit B' [K02109]
  PJ18_00525: ATP synthase F0F1 subunit B [K02109]
  PJ18_04595: ATP F0F1 synthase subunit C [K02110]
  PJ18_03180: inorganic pyrophosphatase [K01507; EC 3.6.1.1]
  PJ18_06980: polyphosphate kinase [K00937; EC 2.7.4.1]

[Modules complete in this genome]
  Cytochrome c oxidase, cbb3-type (M00156)
  NADH:quinone oxidoreductase, prokaryotes (M00144)
  Cytochrome bc1 complex respiratory unit (M00151)
  F-type ATPase, prokaryotes and chloroplasts (M00157)
